Inositol phosphate metabolism - Mycobacterium avium subsp. avium
KEGG pathway mavm00562
Organism: Mycobacterium avium subsp. avium (Prokaryotes > Bacteria > Actinomycetota > Mycobacterium)
Projected from a reference pathway through KEGG orthologs, so not all of it need apply to this organism.
Only part of this genome's gene assignments is listed here.
Class: Metabolism > Carbohydrate metabolism

[Reactions]
- 1D-myo-Inositol 3-phosphate => myo-Inositol. 1D-myo-Inositol 3-phosphate + H2O <=> myo-Inositol + Orthophosphate (R01187, EC 3.1.3.25). Catalysed by myo-inositol-1(or 4)-monophosphatase: impA (MAA44156_01270), suhB_1 (MAA44156_01917), suhB_2 (MAA44156_03927).
- Inositol 1-phosphate => myo-Inositol. Inositol 1-phosphate + H2O <=> myo-Inositol + Orthophosphate (R01185, EC 3.1.3.25). Catalysed by myo-inositol-1(or 4)-monophosphatase: impA, suhB_1, suhB_2.
- 3-Oxopropanoate => Acetyl-CoA. 3-Oxopropanoate + CoA + NAD+ <=> Acetyl-CoA + CO2 + NADH + H+ (R00705, EC 1.2.1.18, 1.2.1.27). Catalysed by malonate-semialdehyde dehydrogenase (acetylating) / methylmalonate-semialdehyde dehydrogenase: mmsA (MAA44156_03859).
- 3-Oxopropanoate => Acetyl-CoA. 3-Oxopropanoate + CoA + NADP+ <=> Acetyl-CoA + CO2 + NADPH + H+ (R00706, EC 1.2.1.18). Catalysed by malonate-semialdehyde dehydrogenase (acetylating) / methylmalonate-semialdehyde dehydrogenase: mmsA.
- Glycerone phosphate => D-Glyceraldehyde 3-phosphate. D-Glyceraldehyde 3-phosphate <=> Glycerone phosphate (R01015, EC 5.3.1.1). Catalysed by triosephosphate isomerase (TIM): tpiA (MAA44156_01119).
- 1D-myo-Inositol 3-phosphate => 1-Phosphatidyl-1D-myo-inositol 3-phosphate. 1D-myo-Inositol 3-phosphate + CDP-diacylglycerol <=> 1-Phosphatidyl-1D-myo-inositol 3-phosphate + CMP (R13328, EC 2.7.8.-). Catalysed by phosphatidylinositol phosphate synthase: pgsA1 (MAA44156_00971).
- myo-Inositol 4-phosphate => myo-Inositol. myo-Inositol 4-phosphate + H2O <=> myo-Inositol + Orthophosphate (R01186, EC 3.1.3.25). Catalysed by myo-inositol-1(or 4)-monophosphatase: impA, suhB_1, suhB_2.
- D-Glucose 6-phosphate <=> 1D-myo-Inositol 3-phosphate (R07324, EC 5.5.1.4). Catalysed by myo-inositol-1-phosphate synthase: ino1 (MAA44156_00368).
